AGORA2 Campylobacter jejuni subsp jejuni LMG 23223: O-glycan degradation
Organism: Campylobacter jejuni subsp jejuni LMG 23223
4 reactions and 1 gene.

1. GD1b synthase
   CMP-N-acetyl-beta-neuraminate(2-) + ganglioside GM1 <-> CMP + GD1b + H+  (cytosol)
   Genes: CJE104_RS07665

2. GD2 synthase
   N-Acetyl-D-galactosaminyl-1,4-beta-N-acetylneuraminyl-2,3-alpha-D- galactosyl-1,4-beta-D-glucosylceramide + CMP-N-acetyl-beta-neuraminate(2-) <-> CMP + GD2 + H+  (cytosol)
   Genes: CJE104_RS07665

3. GQ1 synthase
   CMP-N-acetyl-beta-neuraminate(2-) + GT1a <-> CMP + GQ1 + H+  (cytosol)
   Genes: CJE104_RS07665

4. GT1b synthase
   CMP-N-acetyl-beta-neuraminate(2-) + N-acetylneuraminosyl-D-galactosyl-N-acetyl-D-galactosaminyl-(N-acetylneuraminosyl)-D-galactosyl-D-glucosylceramide dianion <-> CMP + GT1b + H+  (cytosol)
   Genes: CJE104_RS07665